A KEGG organism pathway
Organism: Neisseria dumasiana (Prokaryotes > Bacteria > Betaproteobacteria > Neisseria) (part 1 of 6)
Genes are placed on KEGG's reference pathway by orthology. The organism may not use every step.

Reaction sequence 1:
(1) Acetyl-[acyl-carrier protein] + Malonyl-[acyl-carrier protein] <=> Acetoacetyl-[acp]. Acetyl-[acyl-carrier protein] + Malonyl-[acyl-carrier protein] <=> Acetoacetyl-[acp] + CO2 + Acyl-carrier protein (R04355, EC 2.3.1.179, 2.3.1.41). Catalysed by 3-oxoacyl-[acyl-carrier-protein] synthase I: LVJ88_04665; 3-oxoacyl-[acyl-carrier-protein] synthase II: LVJ88_05215, fabF (LVJ88_10905).
(2) Acetoacetyl-[acp] <=> (3R)-3-Hydroxybutanoyl-[acyl-carrier protein]. (3R)-3-Hydroxybutanoyl-[acyl-carrier protein] + NADP+ <=> Acetoacetyl-[acp] + NADPH + H+ (R04533, EC 1.1.1.100). Catalysed by 3-oxoacyl-[acyl-carrier protein] reductase: fabG (LVJ88_03285), fabG (LVJ88_05210).
(3) (3R)-3-Hydroxybutanoyl-[acyl-carrier protein] <=> But-2-enoyl-[acyl-carrier protein]. (3R)-3-Hydroxybutanoyl-[acyl-carrier protein] <=> But-2-enoyl-[acyl-carrier protein] + H2O (R04428, EC 4.2.1.59). Catalysed by 3-hydroxyacyl-[acyl-carrier-protein] dehydratase: fabZ (LVJ88_00890).
(4) But-2-enoyl-[acyl-carrier protein] <=> Butyryl-[acp]. Butyryl-[acp] + NAD+ <=> But-2-enoyl-[acyl-carrier protein] + NADH + H+ (R04429, EC 1.3.1.9). Catalysed by enoyl-[acyl-carrier protein] reductase I: fabI (LVJ88_02590). Alternatively: Butyryl-[acp] + NADP+ <=> But-2-enoyl-[acyl-carrier protein] + NADPH + H+ (R04430, EC 1.3.1.10). Catalysed by enoyl-[acyl-carrier protein] reductase I: fabI.
(5) Butyryl-[acp] + Malonyl-[acyl-carrier protein] <=> 3-Oxohexanoyl-[acp]. Butyryl-[acp] + Malonyl-[acyl-carrier protein] <=> 3-Oxohexanoyl-[acp] + CO2 + Acyl-carrier protein (R04952, EC 2.3.1.179, 2.3.1.41). Catalysed by 3-oxoacyl-[acyl-carrier-protein] synthase I: LVJ88_04665; 3-oxoacyl-[acyl-carrier-protein] synthase II: LVJ88_05215, fabF.
(6) 3-Oxohexanoyl-[acp] <=> (3R)-3-Hydroxyhexanoyl-[acyl-carrier protein]. (3R)-3-Hydroxyhexanoyl-[acyl-carrier protein] + NADP+ <=> 3-Oxohexanoyl-[acp] + NADPH + H+ (R04953, EC 1.1.1.100). Catalysed by 3-oxoacyl-[acyl-carrier protein] reductase: fabG.
(7) (3R)-3-Hydroxyhexanoyl-[acyl-carrier protein] <=> trans-Hex-2-enoyl-[acp]. (3R)-3-Hydroxyhexanoyl-[acyl-carrier protein] <=> trans-Hex-2-enoyl-[acp] + H2O (R04954, EC 4.2.1.59). Catalysed by 3-hydroxyacyl-[acyl-carrier-protein] dehydratase: fabZ.
(8) trans-Hex-2-enoyl-[acp] <=> Hexanoyl-[acp]. Hexanoyl-[acp] + NAD+ <=> trans-Hex-2-enoyl-[acp] + NADH + H+ (R04955, EC 1.3.1.9). Catalysed by enoyl-[acyl-carrier protein] reductase I: fabI. Alternatively: Hexanoyl-[acp] + NADP+ <=> trans-Hex-2-enoyl-[acp] + NADPH + H+ (R04956, EC 1.3.1.10). Catalysed by enoyl-[acyl-carrier protein] reductase I: fabI.
(9) Hexanoyl-[acp] + Malonyl-[acyl-carrier protein] <=> 3-Oxooctanoyl-[acp]. Hexanoyl-[acp] + Malonyl-[acyl-carrier protein] <=> 3-Oxooctanoyl-[acp] + CO2 + Acyl-carrier protein (R04957, EC 2.3.1.179, 2.3.1.41). Catalysed by 3-oxoacyl-[acyl-carrier-protein] synthase I: LVJ88_04665; 3-oxoacyl-[acyl-carrier-protein] synthase II: LVJ88_05215, fabF.
(10) 3-Oxooctanoyl-[acp] <=> (3R)-3-Hydroxyoctanoyl-[acyl-carrier protein]. (3R)-3-Hydroxyoctanoyl-[acyl-carrier protein] + NADP+ <=> 3-Oxooctanoyl-[acp] + NADPH + H+ (R04536, EC 1.1.1.100). Catalysed by 3-oxoacyl-[acyl-carrier protein] reductase: fabG.
(11) (3R)-3-Hydroxyoctanoyl-[acyl-carrier protein] <=> trans-Oct-2-enoyl-[acp]. (3R)-3-Hydroxyoctanoyl-[acyl-carrier protein] <=> trans-Oct-2-enoyl-[acp] + H2O (R04537, EC 4.2.1.59). Catalysed by 3-hydroxyacyl-[acyl-carrier-protein] dehydratase: fabZ.
(12) trans-Oct-2-enoyl-[acp] <=> Octanoyl-[acp]. Octanoyl-[acp] + NAD+ <=> trans-Oct-2-enoyl-[acp] + NADH + H+ (R04958, EC 1.3.1.9). Catalysed by enoyl-[acyl-carrier protein] reductase I: fabI. Alternatively: Octanoyl-[acp] + NADP+ <=> trans-Oct-2-enoyl-[acp] + NADPH + H+ (R04959, EC 1.3.1.10). Catalysed by enoyl-[acyl-carrier protein] reductase I: fabI.
(13) Octanoyl-[acp] + Malonyl-[acyl-carrier protein] <=> 3-Oxodecanoyl-[acp]. Octanoyl-[acp] + Malonyl-[acyl-carrier protein] <=> 3-Oxodecanoyl-[acp] + CO2 + Acyl-carrier protein (R04960, EC 2.3.1.179, 2.3.1.41). Catalysed by 3-oxoacyl-[acyl-carrier-protein] synthase I: LVJ88_04665; 3-oxoacyl-[acyl-carrier-protein] synthase II: LVJ88_05215, fabF.
(14) 3-Oxodecanoyl-[acp] <=> (3R)-3-Hydroxydecanoyl-[acyl-carrier protein]. (3R)-3-Hydroxydecanoyl-[acyl-carrier protein] + NADP+ <=> 3-Oxodecanoyl-[acp] + NADPH (R04534, EC 1.1.1.100). Catalysed by 3-oxoacyl-[acyl-carrier protein] reductase: fabG.
(15) (3R)-3-Hydroxydecanoyl-[acyl-carrier protein] <=> trans-Dec-2-enoyl-[acp]. (3R)-3-Hydroxydecanoyl-[acyl-carrier protein] <=> trans-Dec-2-enoyl-[acp] + H2O (R04535, EC 4.2.1.59). Catalysed by 3-hydroxyacyl-[acyl-carrier-protein] dehydratase: fabZ.
(16) trans-Dec-2-enoyl-[acp] <=> Decanoyl-[acp]. Decanoyl-[acp] + NAD+ <=> trans-Dec-2-enoyl-[acp] + NADH + H+ (R04961, EC 1.3.1.9). Catalysed by enoyl-[acyl-carrier protein] reductase I: fabI. Alternatively: Decanoyl-[acp] + NADP+ <=> trans-Dec-2-enoyl-[acp] + NADPH + H+ (R04962, EC 1.3.1.10). Catalysed by enoyl-[acyl-carrier protein] reductase I: fabI.
(17) Decanoyl-[acp] + Malonyl-[acyl-carrier protein] <=> 3-Oxododecanoyl-[acp]. Decanoyl-[acp] + Malonyl-[acyl-carrier protein] <=> 3-Oxododecanoyl-[acp] + CO2 + Acyl-carrier protein (R04963, EC 2.3.1.179, 2.3.1.41). Catalysed by 3-oxoacyl-[acyl-carrier-protein] synthase I: LVJ88_04665; 3-oxoacyl-[acyl-carrier-protein] synthase II: LVJ88_05215, fabF.
(18) 3-Oxododecanoyl-[acp] <=> (3R)-3-Hydroxydodecanoyl-[acyl-carrier protein]. (3R)-3-Hydroxydodecanoyl-[acyl-carrier protein] + NADP+ <=> 3-Oxododecanoyl-[acp] + NADPH + H+ (R04964, EC 1.1.1.100). Catalysed by 3-oxoacyl-[acyl-carrier protein] reductase: fabG.
(19) (3R)-3-Hydroxydodecanoyl-[acyl-carrier protein] <=> trans-Dodec-2-enoyl-[acp]. (3R)-3-Hydroxydodecanoyl-[acyl-carrier protein] <=> trans-Dodec-2-enoyl-[acp] + H2O (R04965, EC 4.2.1.59). Catalysed by 3-hydroxyacyl-[acyl-carrier-protein] dehydratase: fabZ.
(20) trans-Dodec-2-enoyl-[acp] <=> Dodecanoyl-[acyl-carrier protein]. Dodecanoyl-[acyl-carrier protein] + NAD+ <=> trans-Dodec-2-enoyl-[acp] + NADH + H+ (R04724, EC 1.3.1.9). Catalysed by enoyl-[acyl-carrier protein] reductase I: fabI. Alternatively: Dodecanoyl-[acyl-carrier protein] + NADP+ <=> trans-Dodec-2-enoyl-[acp] + NADPH + H+ (R04725, EC 1.3.1.10). Catalysed by enoyl-[acyl-carrier protein] reductase I: fabI.
(21) Dodecanoyl-[acyl-carrier protein] + Malonyl-[acyl-carrier protein] <=> 3-Oxotetradecanoyl-[acp]. Dodecanoyl-[acyl-carrier protein] + Malonyl-[acyl-carrier protein] <=> 3-Oxotetradecanoyl-[acp] + CO2 + Acyl-carrier protein (R04726, EC 2.3.1.179, 2.3.1.41). Catalysed by 3-oxoacyl-[acyl-carrier-protein] synthase I: LVJ88_04665; 3-oxoacyl-[acyl-carrier-protein] synthase II: LVJ88_05215, fabF.
(22) 3-Oxotetradecanoyl-[acp] <=> (3R)-3-Hydroxytetradecanoyl-[acyl-carrier protein]. (3R)-3-Hydroxytetradecanoyl-[acyl-carrier protein] + NADP+ <=> 3-Oxotetradecanoyl-[acp] + NADPH + H+ (R04566, EC 1.1.1.100). Catalysed by 3-oxoacyl-[acyl-carrier protein] reductase: fabG.
(23) (3R)-3-Hydroxytetradecanoyl-[acyl-carrier protein] <=> trans-Tetradec-2-enoyl-[acp]. (3R)-3-Hydroxytetradecanoyl-[acyl-carrier protein] <=> trans-Tetradec-2-enoyl-[acp] + H2O (R04568, EC 4.2.1.59). Catalysed by 3-hydroxyacyl-[acyl-carrier-protein] dehydratase: fabZ.
(24) trans-Tetradec-2-enoyl-[acp] <=> Tetradecanoyl-[acp]. Tetradecanoyl-[acp] + NAD+ <=> trans-Tetradec-2-enoyl-[acp] + NADH + H+ (R04966, EC 1.3.1.9). Catalysed by enoyl-[acyl-carrier protein] reductase I: fabI. Alternatively: Tetradecanoyl-[acp] + NADP+ <=> trans-Tetradec-2-enoyl-[acp] + NADPH + H+ (R04967, EC 1.3.1.10). Catalysed by enoyl-[acyl-carrier protein] reductase I: fabI.
(25) Tetradecanoyl-[acp] + Malonyl-[acyl-carrier protein] <=> 3-Oxohexadecanoyl-[acp]. Tetradecanoyl-[acp] + Malonyl-[acyl-carrier protein] <=> 3-Oxohexadecanoyl-[acp] + CO2 + Acyl-carrier protein (R04968, EC 2.3.1.179, 2.3.1.41). Catalysed by 3-oxoacyl-[acyl-carrier-protein] synthase I: LVJ88_04665; 3-oxoacyl-[acyl-carrier-protein] synthase II: LVJ88_05215, fabF.
(26) 3-Oxohexadecanoyl-[acp] <=> (3R)-3-Hydroxypalmitoyl-[acyl-carrier protein]. (3R)-3-Hydroxypalmitoyl-[acyl-carrier protein] + NADP+ <=> 3-Oxohexadecanoyl-[acp] + NADPH + H+ (R04543, EC 1.1.1.100). Catalysed by 3-oxoacyl-[acyl-carrier protein] reductase: fabG.
(27) (3R)-3-Hydroxypalmitoyl-[acyl-carrier protein] <=> trans-Hexadec-2-enoyl-[acp]. (3R)-3-Hydroxypalmitoyl-[acyl-carrier protein] <=> trans-Hexadec-2-enoyl-[acp] + H2O (R04544, EC 4.2.1.59). Catalysed by 3-hydroxyacyl-[acyl-carrier-protein] dehydratase: fabZ.
(28) trans-Hexadec-2-enoyl-[acp] <=> Hexadecanoyl-[acp]. Hexadecanoyl-[acp] + NAD+ <=> trans-Hexadec-2-enoyl-[acp] + NADH + H+ (R04969, EC 1.3.1.9). Catalysed by enoyl-[acyl-carrier protein] reductase I: fabI. Alternatively: Hexadecanoyl-[acp] + NADP+ <=> trans-Hexadec-2-enoyl-[acp] + NADPH + H+ (R04970, EC 1.3.1.10). Catalysed by enoyl-[acyl-carrier protein] reductase I: fabI.

Reaction sequence 2:
(1) Catechol <=> 2-Hydroxymuconate semialdehyde. Catechol + Oxygen <=> 2-Hydroxymuconate semialdehyde (R00816, EC 1.13.11.2). Catalysed by catechol 2,3-dioxygenase: LVJ88_00600.
(2) 2-Hydroxymuconate semialdehyde <=> 2-Hydroxymuconate. 2-Hydroxymuconate semialdehyde + NAD+ + H2O <=> 2-Hydroxymuconate + NADH + H+ (R02762, EC 1.2.1.85). Catalysed by aminomuconate-semialdehyde/2-hydroxymuconate-6-semialdehyde dehydrogenase: LVJ88_00605.
(3) 2-Hydroxymuconate <=> gamma-Oxalocrotonate (R03966, EC 5.3.2.6). Catalysed by 4-oxalocrotonate tautomerase: LVJ88_00590.
(4) gamma-Oxalocrotonate <=> 2-Hydroxy-2,4-pentadienoate. gamma-Oxalocrotonate <=> 2-Hydroxy-2,4-pentadienoate + CO2 (R02602, EC 4.1.1.77). Catalysed by 2-oxo-3-hexenedioate decarboxylase: dmpH (LVJ88_00585).
(5) 2-Hydroxy-2,4-pentadienoate <=> 4-Hydroxy-2-oxopentanoate. 2-Hydroxy-2,4-pentadienoate + H2O <=> 4-Hydroxy-2-oxopentanoate (R02601, EC 4.2.1.80). Catalysed by 2-oxopent-4-enoate/cis-2-oxohex-4-enoate hydratase: dmpE (LVJ88_00610).
(6) 4-Hydroxy-2-oxopentanoate <=> Pyruvate + Acetaldehyde. Acetaldehyde + Pyruvate <=> 4-Hydroxy-2-oxopentanoate (R00750, EC 4.1.3.39). Catalysed by 4-hydroxy-2-oxovalerate/4-hydroxy-2-oxohexanoate aldolase: dmpG (LVJ88_00580).
(7) Acetaldehyde <=> Acetyl-CoA. Acetaldehyde + CoA + NAD+ <=> Acetyl-CoA + NADH + H+ (R00228, EC 1.2.1.10). Catalysed by acetaldehyde dehydrogenase / alcohol dehydrogenase: adhE (LVJ88_09480); acetaldehyde/propanal dehydrogenase: LVJ88_00575.
(8) New starting compound: 4-Methylcatechol <=> 2-Hydroxy-5-methyl-cis,cis-muconic semialdehyde. 4-Methylcatechol + Oxygen <=> 2-Hydroxy-5-methyl-cis,cis-muconic semialdehyde (R05295, EC 1.13.11.2). Catalysed by catechol 2,3-dioxygenase: LVJ88_00600.
(9) 2-Hydroxy-5-methyl-cis,cis-muconic semialdehyde <=> 2-Hydroxy-5-methyl-cis,cis-muconate. 2-Hydroxy-5-methyl-cis,cis-muconic semialdehyde + NAD+ + H2O <=> 2-Hydroxy-5-methyl-cis,cis-muconate + NADH + H+ (R05353, EC 1.2.1.85). Catalysed by aminomuconate-semialdehyde/2-hydroxymuconate-6-semialdehyde dehydrogenase: LVJ88_00605.
(10) 2-Hydroxy-5-methyl-cis,cis-muconate <=> 2-Oxo-5-methyl-cis-muconate (R05389, EC 5.3.2.6). Catalysed by 4-oxalocrotonate tautomerase: LVJ88_00590.
(11) 2-Oxo-5-methyl-cis-muconate <=> 2-Hydroxy-cis-hex-2,4-dienoate. 2-Oxo-5-methyl-cis-muconate <=> 2-Hydroxy-cis-hex-2,4-dienoate + CO2 (R05374, EC 4.1.1.77). Catalysed by 2-oxo-3-hexenedioate decarboxylase: dmpH.
(12) 2-Hydroxy-cis-hex-2,4-dienoate <=> 4-Hydroxy-2-oxohexanoic acid. 2-Hydroxy-cis-hex-2,4-dienoate + H2O <=> 4-Hydroxy-2-oxohexanoic acid (R05864, EC 4.2.1.132). Catalysed by 2-oxopent-4-enoate/cis-2-oxohex-4-enoate hydratase: dmpE.
(13) 4-Hydroxy-2-oxohexanoic acid <=> Pyruvate + Propanal. Propanal + Pyruvate <=> 4-Hydroxy-2-oxohexanoic acid (R05298, EC 4.1.3.43). Catalysed by 4-hydroxy-2-oxovalerate/4-hydroxy-2-oxohexanoate aldolase: dmpG.
(14) Propanal <=> Propanoyl-CoA. Propanal + NAD+ + CoA <=> Propanoyl-CoA + NADH + H+ (R09097, EC 1.2.1.87). Catalysed by acetaldehyde/propanal dehydrogenase: LVJ88_00575.

Reaction sequence 3 (genes listed for only part of it):
(1) GTP <=> Formamidopyrimidine nucleoside triphosphate. GTP + H2O <=> Formamidopyrimidine nucleoside triphosphate (R00428, EC 3.5.4.16). Catalysed by GTP cyclohydrolase IB: folE2 (LVJ88_07845).
(2) Formamidopyrimidine nucleoside triphosphate <=> 2,5-Diaminopyrimidine nucleoside triphosphate. Formamidopyrimidine nucleoside triphosphate + H2O <=> 2,5-Diaminopyrimidine nucleoside triphosphate + Formate (R05046, EC 3.5.4.16). Catalysed by GTP cyclohydrolase IB: folE2.
(3) 2,5-Diaminopyrimidine nucleoside triphosphate <=> 2,5-Diamino-6-(5'-triphosphoryl-3',4'-trihydroxy-2'-oxopentyl)-amino-4-oxopyrimidine (R05048, EC 3.5.4.16). Catalysed by GTP cyclohydrolase IB: folE2.
(4) 2,5-Diamino-6-(5'-triphosphoryl-3',4'-trihydroxy-2'-oxopentyl)-amino-4-oxopyrimidine <=> 7,8-Dihydroneopterin 3'-triphosphate. 7,8-Dihydroneopterin 3'-triphosphate + H2O <=> 2,5-Diamino-6-(5'-triphosphoryl-3',4'-trihydroxy-2'-oxopentyl)-amino-4-oxopyrimidine (R04639, EC 3.5.4.16). Catalysed by GTP cyclohydrolase IB: folE2.
(5) 7,8-Dihydroneopterin 3'-triphosphate <=> Dihydroneopterin phosphate. 7,8-Dihydroneopterin 3'-triphosphate + H2O <=> Dihydroneopterin phosphate + Diphosphate (R04638, EC 3.6.1.67). Catalysed by dihydroneopterin triphosphate diphosphatase: nudB (LVJ88_05895).
(6) Dihydroneopterin phosphate <=> 7,8-Dihydroneopterin. Reaction R04621. No gene is listed for this step.
(7) 7,8-Dihydroneopterin <=> 6-(Hydroxymethyl)-7,8-dihydropterin. 7,8-Dihydroneopterin <=> Glycolaldehyde + 6-(Hydroxymethyl)-7,8-dihydropterin (R03504, EC 4.1.2.25). Catalysed by 7,8-dihydroneopterin aldolase/epimerase/oxygenase: folB (LVJ88_08940).
(8) 6-(Hydroxymethyl)-7,8-dihydropterin <=> 6-Hydroxymethyl-7,8-dihydropterin diphosphate. ATP + 6-(Hydroxymethyl)-7,8-dihydropterin <=> AMP + 6-Hydroxymethyl-7,8-dihydropterin diphosphate (R03503, EC 2.7.6.3). Catalysed by 2-amino-4-hydroxy-6-hydroxymethyldihydropteridine diphosphokinase: folK (LVJ88_04270).
(9) From the product of step 7: 6-(Hydroxymethyl)-7,8-dihydropterin <=> Dihydropteroate. 6-(Hydroxymethyl)-7,8-dihydropterin + 4-Aminobenzoate <=> Dihydropteroate + H2O (R03066, EC 2.5.1.15). Catalysed by dihydropteroate synthase: folP (LVJ88_04065).
(10) From the product of step 8: 6-Hydroxymethyl-7,8-dihydropterin diphosphate <=> Dihydropteroate. 6-Hydroxymethyl-7,8-dihydropterin diphosphate + 4-Aminobenzoate <=> Diphosphate + Dihydropteroate (R03067, EC 2.5.1.15). Catalysed by dihydropteroate synthase: folP.
(11) Dihydropteroate <=> Dihydrofolate. ATP + Dihydropteroate + L-Glutamate <=> ADP + Orthophosphate + Dihydrofolate (R02237, EC 6.3.2.12, 6.3.2.17). Catalysed by dihydrofolate synthase / folylpolyglutamate synthase: folC (LVJ88_05020).
(12) Dihydrofolate <=> Tetrahydrofolate. Tetrahydrofolate + NAD+ <=> Dihydrofolate + NADH + H+ (R00936, EC 1.5.1.3). Catalysed by dihydrofolate reductase: LVJ88_12460. Alternatively: Tetrahydrofolate + NADP+ <=> Dihydrofolate + NADPH + H+ (R00939, EC 1.5.1.3). Catalysed by dihydrofolate reductase: LVJ88_12460.

Reaction sequence 4:
(1) beta-D-Glucose 6-phosphate <=> D-Glucono-1,5-lactone 6-phosphate. beta-D-Glucose 6-phosphate + NADP+ <=> D-Glucono-1,5-lactone 6-phosphate + NADPH + H+ (R02736, EC 1.1.1.363, 1.1.1.49). Catalysed by glucose-6-phosphate 1-dehydrogenase: zwf (LVJ88_05060). Alternatively: beta-D-Glucose 6-phosphate + NAD+ <=> D-Glucono-1,5-lactone 6-phosphate + NADH + H+ (R10907, EC 1.1.1.363). Catalysed by glucose-6-phosphate 1-dehydrogenase: zwf.
(2) D-Glucono-1,5-lactone 6-phosphate <=> 6-Phospho-D-gluconate. D-Glucono-1,5-lactone 6-phosphate + H2O <=> 6-Phospho-D-gluconate (R02035, EC 3.1.1.31). Catalysed by 6-phosphogluconolactonase: pgl (LVJ88_05065).
(3) 6-Phospho-D-gluconate <=> D-Ribulose 5-phosphate. 6-Phospho-D-gluconate + NADP+ <=> D-Ribulose 5-phosphate + CO2 + NADPH + H+ (R01528, EC 1.1.1.44). Catalysed by 6-phosphogluconate dehydrogenase: gnd (LVJ88_12365). Alternatively: 6-Phospho-D-gluconate + NAD+ <=> D-Ribulose 5-phosphate + CO2 + NADH + H+ (R10221, EC 1.1.1.343). Catalysed by 6-phosphogluconate dehydrogenase: gnd.
(4) D-Ribulose 5-phosphate <=> D-Xylulose 5-phosphate (R01529, EC 5.1.3.1). Catalysed by ribulose-phosphate 3-epimerase: rpe (LVJ88_07075).
(5) From the product of step 3: D-Ribulose 5-phosphate <=> D-Ribose 5-phosphate. D-Ribose 5-phosphate <=> D-Ribulose 5-phosphate (R01056, EC 5.3.1.6). Catalysed by ribose 5-phosphate isomerase A: rpiA (LVJ88_05810).
(6) D-Ribose 5-phosphate + D-Xylulose 5-phosphate <=> Sedoheptulose 7-phosphate + D-Glyceraldehyde 3-phosphate. Sedoheptulose 7-phosphate + D-Glyceraldehyde 3-phosphate <=> D-Ribose 5-phosphate + D-Xylulose 5-phosphate (R01641, EC 2.2.1.1). Catalysed by transketolase: tkt (LVJ88_06260).
(7) Sedoheptulose 7-phosphate + D-Glyceraldehyde 3-phosphate <=> D-Erythrose 4-phosphate + D-Fructose 6-phosphate (R08575, EC 2.2.1.2). Catalysed by transaldolase: tal (LVJ88_01420).
(8) D-Erythrose 4-phosphate + D-Xylulose 5-phosphate <=> D-Fructose 6-phosphate + D-Glyceraldehyde 3-phosphate. D-Fructose 6-phosphate + D-Glyceraldehyde 3-phosphate <=> D-Erythrose 4-phosphate + D-Xylulose 5-phosphate (R01067, EC 2.2.1.1). Catalysed by transketolase: tkt.
(9) D-Fructose 6-phosphate <=> alpha-D-Glucose 6-phosphate. alpha-D-Glucose 6-phosphate <=> D-Fructose 6-phosphate (R13199, EC 5.3.1.9). Catalysed by glucose-6-phosphate isomerase: pgi (LVJ88_01250), pgi (LVJ88_05080).
(10) alpha-D-Glucose 6-phosphate <=> beta-D-Glucose 6-phosphate (R02739, EC 5.3.1.9). Catalysed by glucose-6-phosphate isomerase: pgi.

Reaction sequence 5:
(1) Acetyl-CoA + Oxaloacetate <=> Citrate. Citrate + CoA <=> Acetyl-CoA + H2O + Oxaloacetate (R00351, EC 2.3.3.1, 2.3.3.5). Catalysed by citrate synthase: LVJ88_04175, gltA (LVJ88_04385); 2-methylcitrate synthase: prpC (LVJ88_09450).
(2) Citrate <=> Isocitrate. Citrate <=> cis-Aconitate + H2O (R01325, EC 4.2.1.3). Catalysed by aconitate hydratase 2 / 2-methylisocitrate dehydratase: acnB (LVJ88_11060). Then: Isocitrate <=> cis-Aconitate + H2O (R01900, EC 4.2.1.3). Catalysed by aconitate hydratase 2 / 2-methylisocitrate dehydratase: acnB. Alternatively: Citrate <=> Isocitrate (R01324, EC 4.2.1.3). Catalysed by aconitate hydratase 2 / 2-methylisocitrate dehydratase: acnB.
(3) Isocitrate <=> 2-Oxoglutarate. Isocitrate + NADP+ <=> Oxalosuccinate + NADPH + H+ (R01899, EC 1.1.1.42). Catalysed by isocitrate dehydrogenase: icd (LVJ88_07770). Then: Oxalosuccinate <=> 2-Oxoglutarate + CO2 (R00268, EC 1.1.1.42). Catalysed by isocitrate dehydrogenase: icd. Alternatively: Isocitrate + NADP+ <=> 2-Oxoglutarate + CO2 + NADPH + H+ (R00267, EC 1.1.1.42). Catalysed by isocitrate dehydrogenase: icd.
(4) 2-Oxoglutarate + Enzyme N6-(lipoyl)lysine => [Dihydrolipoyllysine-residue succinyltransferase] S-succinyldihydrolipoyllysine. 2-Oxoglutarate + Thiamin diphosphate <=> 3-Carboxy-1-hydroxypropyl-ThPP + CO2 (R00621, EC 1.2.4.2). Catalysed by 2-oxoglutarate dehydrogenase E1 component: LVJ88_04390. Then: 3-Carboxy-1-hydroxypropyl-ThPP + Enzyme N6-(lipoyl)lysine <=> [Dihydrolipoyllysine-residue succinyltransferase] S-succinyldihydrolipoyllysine + Thiamin diphosphate (R03316, EC 1.2.4.2). Catalysed by 2-oxoglutarate dehydrogenase E1 component: LVJ88_04390. Alternatively: 2-Oxoglutarate + Enzyme N6-(lipoyl)lysine <=> [Dihydrolipoyllysine-residue succinyltransferase] S-succinyldihydrolipoyllysine + CO2 (R01700, EC 1.2.4.2). Catalysed by 2-oxoglutarate dehydrogenase E1 component: LVJ88_04390.
(5) [Dihydrolipoyllysine-residue succinyltransferase] S-succinyldihydrolipoyllysine => Succinyl-CoA + Enzyme N6-(dihydrolipoyl)lysine. Succinyl-CoA + Enzyme N6-(dihydrolipoyl)lysine <=> CoA + [Dihydrolipoyllysine-residue succinyltransferase] S-succinyldihydrolipoyllysine (R02570, EC 2.3.1.61). Catalysed by 2-oxoglutarate dehydrogenase E2 component (dihydrolipoamide succinyltransferase): odhB (LVJ88_04395).
(6) Enzyme N6-(dihydrolipoyl)lysine <=> Enzyme N6-(lipoyl)lysine. Enzyme N6-(dihydrolipoyl)lysine + NAD+ <=> Enzyme N6-(lipoyl)lysine + NADH + H+ (R07618, EC 1.8.1.4). Catalysed by dihydrolipoyl dehydrogenase: lpdA (LVJ88_04405), LVJ88_05740.
(7) Succinyl-CoA <=> Succinate. Succinyl-CoA + Acetate <=> Acetyl-CoA + Succinate (R10343, EC 2.8.3.18). Catalysed by succinyl-CoA:acetate CoA-transferase: LVJ88_06625.
(8) Succinate <=> Fumarate. Quinone + Succinate <=> Hydroquinone + Fumarate (R02164, EC 1.3.5.1). Catalysed by succinate dehydrogenase flavoprotein subunit: sdhA (LVJ88_04370); succinate dehydrogenase iron-sulfur subunit: LVJ88_04375; succinate dehydrogenase cytochrome b subunit: sdhC (LVJ88_04360); succinate dehydrogenase membrane anchor subunit: sdhD (LVJ88_04365).
(9) Fumarate <=> (S)-Malate. (S)-Malate <=> Fumarate + H2O (R01082, EC 4.2.1.2). Catalysed by fumarate hydratase, class I: LVJ88_01955; fumarate hydratase, class II: fumC (LVJ88_01965).
(10) (S)-Malate <=> Oxaloacetate. (S)-Malate + NAD+ <=> Oxaloacetate + NADH + H+ (R00342, EC 1.1.1.37). Catalysed by malate dehydrogenase: LVJ88_04355.

Reaction sequence 6:
(1) Pyruvate <=> (S)-2-Acetolactate. (S)-2-Acetolactate + CO2 <=> 2 Pyruvate (R00226, EC 2.2.1.6). Catalysed by acetolactate synthase I/II/III large subunit: ilvB (LVJ88_02380); acetolactate synthase I/III small subunit: ilvN (LVJ88_02385).
(2) (S)-2-Acetolactate <=> 3-Hydroxy-3-methyl-2-oxobutanoic acid (R05071, EC 1.1.1.86). Catalysed by ketol-acid reductoisomerase: ilvC (LVJ88_02395).
(3) 3-Hydroxy-3-methyl-2-oxobutanoic acid => (R)-2,3-Dihydroxy-3-methylbutanoate. (R)-2,3-Dihydroxy-3-methylbutanoate + NADP+ <=> 3-Hydroxy-3-methyl-2-oxobutanoic acid + NADPH + H+ (R04440, EC 1.1.1.86). Catalysed by ketol-acid reductoisomerase: ilvC.
- Alternative to steps 2-3: (S)-2-Acetolactate => (R)-2,3-Dihydroxy-3-methylbutanoate. (R)-2,3-Dihydroxy-3-methylbutanoate + NADP+ <=> (S)-2-Acetolactate + NADPH + H+ (R04439, EC 1.1.1.86). Catalysed by ketol-acid reductoisomerase: ilvC.
(4) (R)-2,3-Dihydroxy-3-methylbutanoate <=> 3-Methyl-2-oxobutanoic acid. (R)-2,3-Dihydroxy-3-methylbutanoate <=> 3-Methyl-2-oxobutanoic acid + H2O (R04441, EC 4.2.1.9). Catalysed by dihydroxy-acid dehydratase: ilvD (LVJ88_07965).
(5) 3-Methyl-2-oxobutanoic acid <=> L-Valine. L-Valine + 2-Oxoglutarate <=> 3-Methyl-2-oxobutanoic acid + L-Glutamate (R01214, EC 2.6.1.42). Catalysed by branched-chain amino acid aminotransferase: ilvE (LVJ88_04435).
(6) New starting compound: 2-Oxobutanoate <=> (S)-2-Aceto-2-hydroxybutanoate. Pyruvate + 2-Oxobutanoate <=> (S)-2-Aceto-2-hydroxybutanoate + CO2 (R08648, EC 2.2.1.6). Catalysed by acetolactate synthase I/II/III large subunit: ilvB; acetolactate synthase I/III small subunit: ilvN.
(7) (S)-2-Aceto-2-hydroxybutanoate <=> (R)-3-Hydroxy-3-methyl-2-oxopentanoate (R05069, EC 1.1.1.86). Catalysed by ketol-acid reductoisomerase: ilvC.
(8) (R)-3-Hydroxy-3-methyl-2-oxopentanoate => (R)-2,3-Dihydroxy-3-methylpentanoate. (R)-2,3-Dihydroxy-3-methylpentanoate + NADP+ <=> (R)-3-Hydroxy-3-methyl-2-oxopentanoate + NADPH + H+ (R05068, EC 1.1.1.86). Catalysed by ketol-acid reductoisomerase: ilvC.
(9) (R)-2,3-Dihydroxy-3-methylpentanoate <=> (S)-3-Methyl-2-oxopentanoic acid. (R)-2,3-Dihydroxy-3-methylpentanoate <=> (S)-3-Methyl-2-oxopentanoic acid + H2O (R05070, EC 4.2.1.9). Catalysed by dihydroxy-acid dehydratase: ilvD.
(10) (S)-3-Methyl-2-oxopentanoic acid <=> L-Isoleucine. L-Isoleucine + 2-Oxoglutarate <=> (S)-3-Methyl-2-oxopentanoic acid + L-Glutamate (R02199, EC 2.6.1.42). Catalysed by branched-chain amino acid aminotransferase: ilvE.

Reaction sequence 7:
(1) 5-Phospho-alpha-D-ribose 1-diphosphate + L-Glutamine <=> 5-Phosphoribosylamine. 5-Phosphoribosylamine + Diphosphate + L-Glutamate <=> L-Glutamine + 5-Phospho-alpha-D-ribose 1-diphosphate + H2O (R01072, EC 2.4.2.14). Catalysed by amidophosphoribosyltransferase: purF (LVJ88_05005).
(2) 5-Phosphoribosylamine <=> 5'-Phosphoribosylglycinamide. ATP + 5-Phosphoribosylamine + Glycine <=> ADP + Orthophosphate + 5'-Phosphoribosylglycinamide (R04144, EC 6.3.4.13). Catalysed by phosphoribosylamine---glycine ligase: purD (LVJ88_12175).
(3) 5'-Phosphoribosylglycinamide <=> 5'-Phosphoribosyl-N-formylglycinamide. 10-Formyltetrahydrofolate + 5'-Phosphoribosylglycinamide <=> Tetrahydrofolate + 5'-Phosphoribosyl-N-formylglycinamide (R04325, EC 2.1.2.2). Catalysed by phosphoribosylglycinamide formyltransferase 1: purN (LVJ88_03645).
(4) 5'-Phosphoribosyl-N-formylglycinamide <=> 2-(Formamido)-N1-(5'-phosphoribosyl)acetamidine. ATP + 5'-Phosphoribosyl-N-formylglycinamide + L-Glutamine + H2O <=> ADP + Orthophosphate + 2-(Formamido)-N1-(5'-phosphoribosyl)acetamidine + L-Glutamate (R04463, EC 6.3.5.3). Catalysed by phosphoribosylformylglycinamidine synthase: purL (LVJ88_04670).
(5) 2-(Formamido)-N1-(5'-phosphoribosyl)acetamidine <=> Aminoimidazole ribotide. ATP + 2-(Formamido)-N1-(5'-phosphoribosyl)acetamidine <=> ADP + Orthophosphate + Aminoimidazole ribotide (R04208, EC 6.3.3.1). Catalysed by phosphoribosylformylglycinamidine cyclo-ligase: purM (LVJ88_02745).
(6) Aminoimidazole ribotide <=> 5-Carboxyamino-1-(5-phospho-D-ribosyl)imidazole. ATP + Aminoimidazole ribotide + HCO3- <=> ADP + Orthophosphate + 5-Carboxyamino-1-(5-phospho-D-ribosyl)imidazole (R07404, EC 6.3.4.18). Catalysed by 5-(carboxyamino)imidazole ribonucleotide synthase: LVJ88_06310.
(7) 5-Carboxyamino-1-(5-phospho-D-ribosyl)imidazole <=> 1-(5-Phospho-D-ribosyl)-5-amino-4-imidazolecarboxylate (R07405, EC 5.4.99.18). Catalysed by 5-(carboxyamino)imidazole ribonucleotide mutase: purE (LVJ88_05220).
(8) 1-(5-Phospho-D-ribosyl)-5-amino-4-imidazolecarboxylate <=> 1-(5'-Phosphoribosyl)-5-amino-4-(N-succinocarboxamide)-imidazole. ATP + 1-(5-Phospho-D-ribosyl)-5-amino-4-imidazolecarboxylate + L-Aspartate <=> ADP + Orthophosphate + 1-(5'-Phosphoribosyl)-5-amino-4-(N-succinocarboxamide)-imidazole (R04591, EC 6.3.2.6). Catalysed by phosphoribosylaminoimidazole-succinocarboxamide synthase: LVJ88_07900.
(9) 1-(5'-Phosphoribosyl)-5-amino-4-(N-succinocarboxamide)-imidazole <=> 1-(5'-Phosphoribosyl)-5-amino-4-imidazolecarboxamide. 1-(5'-Phosphoribosyl)-5-amino-4-(N-succinocarboxamide)-imidazole <=> Fumarate + 1-(5'-Phosphoribosyl)-5-amino-4-imidazolecarboxamide (R04559, EC 4.3.2.2). Catalysed by adenylosuccinate lyase: purB (LVJ88_11430).
(10) 1-(5'-Phosphoribosyl)-5-amino-4-imidazolecarboxamide <=> 1-(5'-Phosphoribosyl)-5-formamido-4-imidazolecarboxamide. 10-Formyltetrahydrofolate + 1-(5'-Phosphoribosyl)-5-amino-4-imidazolecarboxamide <=> Tetrahydrofolate + 1-(5'-Phosphoribosyl)-5-formamido-4-imidazolecarboxamide (R04560, EC 2.1.2.3). Catalysed by phosphoribosylaminoimidazolecarboxamide formyltransferase / IMP cyclohydrolase: purH (LVJ88_10415).
(11) 1-(5'-Phosphoribosyl)-5-formamido-4-imidazolecarboxamide <=> IMP. IMP + H2O <=> 1-(5'-Phosphoribosyl)-5-formamido-4-imidazolecarboxamide (R01127, EC 3.5.4.10). Catalysed by phosphoribosylaminoimidazolecarboxamide formyltransferase / IMP cyclohydrolase: purH.

Reaction sequence 8:
(1) L-Glutamate <=> L-Glutamyl-tRNA(Glu). tRNA(Glu) + L-Glutamate + ATP <=> L-Glutamyl-tRNA(Glu) + Diphosphate + AMP (R05578, EC 6.1.1.17). Catalysed by glutamyl-tRNA synthetase: gltX (LVJ88_12085).
(2) L-Glutamyl-tRNA(Glu) <=> (S)-4-Amino-5-oxopentanoate. L-Glutamyl-tRNA(Glu) + NADPH + H+ <=> (S)-4-Amino-5-oxopentanoate + tRNA(Glu) + NADP+ (R04109, EC 1.2.1.70). Catalysed by glutamyl-tRNA reductase: hemA (LVJ88_03955).
(3) (S)-4-Amino-5-oxopentanoate <=> 5-Aminolevulinate. 5-Aminolevulinate <=> (S)-4-Amino-5-oxopentanoate (R02272, EC 5.4.3.8). Catalysed by glutamate-1-semialdehyde 2,1-aminomutase: hemL (LVJ88_08955).
(4) 5-Aminolevulinate <=> Porphobilinogen. 2 5-Aminolevulinate <=> Porphobilinogen + 2 H2O (R00036, EC 4.2.1.24). Catalysed by porphobilinogen synthase: hemB (LVJ88_09535).
(5) Porphobilinogen <=> Hydroxymethylbilane. 4 Porphobilinogen + H2O <=> Hydroxymethylbilane + 4 Ammonia (R00084, EC 2.5.1.61). Catalysed by hydroxymethylbilane synthase: hemC (LVJ88_04760).
(6) Hydroxymethylbilane <=> Uroporphyrinogen III. Hydroxymethylbilane <=> Uroporphyrinogen III + H2O (R03165, EC 4.2.1.75). Catalysed by uroporphyrinogen-III synthase: LVJ88_05445.
(7) Uroporphyrinogen III <=> Coproporphyrinogen III. Uroporphyrinogen III <=> Coproporphyrinogen III + 4 CO2 (R03197, EC 4.1.1.37). Catalysed by uroporphyrinogen decarboxylase: hemE (LVJ88_05460).
(8) Coproporphyrinogen III <=> Protoporphyrinogen IX. Coproporphyrinogen III + Oxygen <=> Protoporphyrinogen IX + 2 CO2 + 2 H2O (R03220, EC 1.3.3.3). Catalysed by coproporphyrinogen III oxidase: hemF (LVJ88_06360). Alternatively: Coproporphyrinogen III + 2 S-Adenosyl-L-methionine <=> Protoporphyrinogen IX + 2 CO2 + 2 L-Methionine + 2 5'-Deoxyadenosine (R06895, EC 1.3.98.3). Catalysed by oxygen-independent coproporphyrinogen III oxidase: hemN (LVJ88_02935).
(9) Protoporphyrinogen IX <=> Protoporphyrin. Protoporphyrinogen IX + 3 Acceptor <=> Protoporphyrin + 3 Reduced acceptor (R12605, EC 1.3.99.-). Catalysed by protoporphyrinogen IX oxidase: LVJ88_12480.
(10) Protoporphyrin <=> Heme. Protoporphyrin + Fe2+ <=> Heme + 2 H+ (R00310, EC 4.98.1.1). Catalysed by protoporphyrin/coproporphyrin ferrochelatase: hemH (LVJ88_09920).

Reaction sequence 9:
(1) L-Aspartate <=> 4-Phospho-L-aspartate. ATP + L-Aspartate <=> ADP + 4-Phospho-L-aspartate (R00480, EC 2.7.2.4). Catalysed by aspartate kinase: LVJ88_04090.
(2) 4-Phospho-L-aspartate <=> L-Aspartate 4-semialdehyde. L-Aspartate 4-semialdehyde + Orthophosphate + NADP+ <=> 4-Phospho-L-aspartate + NADPH + H+ (R02291, EC 1.2.1.11). Catalysed by aspartate-semialdehyde dehydrogenase: asd (LVJ88_11735).
(3) L-Aspartate 4-semialdehyde <=> (2S,4S)-4-Hydroxy-2,3,4,5-tetrahydrodipicolinate. L-Aspartate 4-semialdehyde + Pyruvate <=> (2S,4S)-4-Hydroxy-2,3,4,5-tetrahydrodipicolinate + H2O (R10147, EC 4.3.3.7). Catalysed by 4-hydroxy-tetrahydrodipicolinate synthase: dapA (LVJ88_08165), dapA (LVJ88_11310).
(4) (2S,4S)-4-Hydroxy-2,3,4,5-tetrahydrodipicolinate <=> 2,3,4,5-Tetrahydrodipicolinate. 2,3,4,5-Tetrahydrodipicolinate + NAD+ + H2O <=> (2S,4S)-4-Hydroxy-2,3,4,5-tetrahydrodipicolinate + NADH + H+ (R04198, EC 1.17.1.8). Catalysed by 4-hydroxy-tetrahydrodipicolinate reductase: dapB (LVJ88_07050). Alternatively: 2,3,4,5-Tetrahydrodipicolinate + NADP+ + H2O <=> (2S,4S)-4-Hydroxy-2,3,4,5-tetrahydrodipicolinate + NADPH + H+ (R04199, EC 1.17.1.8). Catalysed by 4-hydroxy-tetrahydrodipicolinate reductase: dapB.

The pathway described above: Metabolic pathways - Neisseria dumasiana
KEGG pathway ndu01100
Class: Pathway map
